One subsystem of The Consensus Genome-Scale Metabolic Model of Yeast (hongzhonglu/digital_cell_course), a genome-scale metabolic model of Saccharomyces cerevisiae S288C: 13 reactions.

reaction | equation | compartment | EC | gene rule | PMID
H2O transport, cytoplasm-vacuolar membrane | H2O [cytoplasm] ⇌ H2O [vacuolar membrane] | several | - | - | -
H+ transport, cytoplasm-vacuolar membrane | H+ [cytoplasm] ⇌ H+ [vacuolar membrane] | several | - | - | -
ATP transport, cytoplasm-vacuolar membrane | ATP [cytoplasm] ⇌ ATP [vacuolar membrane] | several | - | - | -
ADP transport, cytoplasm-vacuolar membrane | ADP [cytoplasm] ⇌ ADP [vacuolar membrane] | several | - | - | -
carbon dioxide transport, cytoplasm-vacuolar membrane | CO2 [cytoplasm] ⇌ CO2 [vacuolar membrane] | several | - | - | -
1-phosphatidyl-1D-myo-inositol 3,5-bisphosphate (1-16:0, 2-16:1) transport, vacuolar membrane-cytoplasm | 1-phosphatidyl-1D-myo-inositol 3,5-bisphosphate (1-16:0, 2-16:1) [vacuolar membrane] ⇌ 1-phosphatidyl-1D-myo-inositol 3,5-bisphosphate (1-16:0, 2-16:1) [cytoplasm] | several | - | - | -
1-phosphatidyl-1D-myo-inositol 3,5-bisphosphate (1-16:1, 2-16:1) transport, vacuolar membrane-cytoplasm | 1-phosphatidyl-1D-myo-inositol 3,5-bisphosphate (1-16:1, 2-16:1) [vacuolar membrane] ⇌ 1-phosphatidyl-1D-myo-inositol 3,5-bisphosphate (1-16:1, 2-16:1) [cytoplasm] | several | - | - | -
1-phosphatidyl-1D-myo-inositol 3,5-bisphosphate (1-18:0, 2-16:1) transport, vacuolar membrane-cytoplasm | 1-phosphatidyl-1D-myo-inositol 3,5-bisphosphate (1-18:0, 2-16:1) [vacuolar membrane] ⇌ 1-phosphatidyl-1D-myo-inositol 3,5-bisphosphate (1-18:0, 2-16:1) [cytoplasm] | several | - | - | -
1-phosphatidyl-1D-myo-inositol 3,5-bisphosphate (1-18:1, 2-16:1) transport, vacuolar membrane-cytoplasm | 1-phosphatidyl-1D-myo-inositol 3,5-bisphosphate (1-18:1, 2-16:1) [vacuolar membrane] ⇌ 1-phosphatidyl-1D-myo-inositol 3,5-bisphosphate (1-18:1, 2-16:1) [cytoplasm] | several | - | - | -
1-phosphatidyl-1D-myo-inositol 3,5-bisphosphate (1-16:0, 2-18:1) transport, vacuolar membrane-cytoplasm | 1-phosphatidyl-1D-myo-inositol 3,5-bisphosphate (1-16:0, 2-18:1) [vacuolar membrane] ⇌ 1-phosphatidyl-1D-myo-inositol 3,5-bisphosphate (1-16:0, 2-18:1) [cytoplasm] | several | - | - | -
1-phosphatidyl-1D-myo-inositol 3,5-bisphosphate (1-16:1, 2-18:1) transport, vacuolar membrane-cytoplasm | 1-phosphatidyl-1D-myo-inositol 3,5-bisphosphate (1-16:1, 2-18:1) [vacuolar membrane] ⇌ 1-phosphatidyl-1D-myo-inositol 3,5-bisphosphate (1-16:1, 2-18:1) [cytoplasm] | several | - | - | -
1-phosphatidyl-1D-myo-inositol 3,5-bisphosphate (1-18:0, 2-18:1) transport, vacuolar membrane-cytoplasm | 1-phosphatidyl-1D-myo-inositol 3,5-bisphosphate (1-18:0, 2-18:1) [vacuolar membrane] ⇌ 1-phosphatidyl-1D-myo-inositol 3,5-bisphosphate (1-18:0, 2-18:1) [cytoplasm] | several | - | - | -
1-phosphatidyl-1D-myo-inositol 3,5-bisphosphate (1-18:1, 2-18:1) transport, vacuolar membrane-cytoplasm | 1-phosphatidyl-1D-myo-inositol 3,5-bisphosphate (1-18:1, 2-18:1) [vacuolar membrane] ⇌ 1-phosphatidyl-1D-myo-inositol 3,5-bisphosphate (1-18:1, 2-18:1) [cytoplasm] | several | - | - | -

Subsystem: Transport [c, vm]